Transport, Outer Membrane in an organism or community that the file does not name
Subsystem of bin_24_unicycler (gzampieri/coco_paper), a genome-scale metabolic model of an organism or community that the file does not name. It holds 13 reactions and 3 genes.
The model file names no subsystems; reactions are grouped by the subsystem or pathway that their identifiers have in BiGG, VMH, KEGG or MetaCyc, so a group may be only a fragment of its pathway.

reaction | equation | compartment | EC | gene rule | PMID
3,4DHBZt2 | 3,4-Dihydroxybenzoate [extracellular space] <=> 3,4-Dihydroxybenzoate [periplasm] | several | - | - | -
4-Hydroxybenzoate transport (extracellular) | 4-Hydroxybenzoate [extracellular space] <=> 4-Hydroxybenzoate [periplasm] | several | - | - | -
Arsenate transporter (extracellular to periplasm) | Arsenate [extracellular space] <=> Arsenate [periplasm] | several | - | - | -
Ferric-dicitrate transport via ton system (extracellular) | Fe(III)dicitrate [extracellular space] + H+ [periplasm] => H+ [cytosol] + Fe(III)dicitrate [periplasm] | several | - | bin_24_unicycler__2_118 or (bin_24_unicycler__2_117 and bin_24_unicycler__2_118) | -
Fe-enterobactin transport via ton system (extracellular) | Fe-enterobactin [extracellular space] + H+ [periplasm] => H+ [cytosol] + Fe-enterobactin [periplasm] | several | - | bin_24_unicycler__2_118 or (bin_24_unicycler__2_117 and bin_24_unicycler__2_118) | -
4-hydroxyphenylacetate transport via diffusion (extracellular to periplasm) | 4-Hydroxyphenylacetate [extracellular space] <=> 4-Hydroxyphenylacetate [periplasm] | several | - | - | -
Maltohexaose transport via diffusion (extracellular to periplasm) irreversible | Maltohexaose [extracellular space] => Maltohexaose [periplasm] | several | - | - | -
Protoheme transport irreversible out via diffusion (periplasm to extracellular) | Protoheme [periplasm] => Protoheme [extracellular space] | several | - | - | -
Salmochelin S4 Fe III transport via ton system extracellular | H+ [periplasm] + Salmochelin-S4-Fe-III [extracellular space] => H+ [cytosol] + Salmochelin-S4-Fe-III [periplasm] | several | - | bin_24_unicycler__2_118 or (bin_24_unicycler__2_117 and bin_24_unicycler__2_118) | -
Novobiocin transport via diffusion (extracellular to periplasm) | Novobiocin [extracellular space] <=> Novobiocin [periplasm] | several | - | none (spontaneous) | -
Novobiocin transport via TolC system | H+ [periplasm] + Novobiocin [periplasm] => H+ [cytosol] + Novobiocin [extracellular space] | several | - | bin_24_unicycler__22_12 | -
Rifampin transport via diffusion (extracellular to periplasm) | Rifampin [extracellular space] <=> Rifampin [periplasm] | several | - | none (spontaneous) | -
Rifampin transport via TolC system | H+ [periplasm] + Rifampin [periplasm] => H+ [cytosol] + Rifampin [extracellular space] | several | - | bin_24_unicycler__22_12 | -

Genes: bin_24_unicycler__2_118, bin_24_unicycler__2_117, bin_24_unicycler__22_12